blankName (saracardoso/Metabolic_Models): Protein modification
Organism: Homo sapiens
8 reactions and 205 genes.

1. MAR07624, EC 3.2.2.19
   [protein]-omega-N-(ADP-D-ribosyl)-L-arginine + H2O -> [protein]-L-arginine + ADP-ribose  (cytosol)
   Genes: ADPRH
   KEGG R07626; MetaNetX MNXR111228

2. MAR07622, EC 3.5.3.15
   [protein]-L-arginine + H2O -> [protein]-L-citrulline + NH4+  (cytosol)
   Genes: PADI2 or PADI3 or PADI1 or PADI4 or PADI6
   KEGG R02621; MetaNetX MNXR107622 Closed in the default model.

3. MAR09735
   [protein]-L-citrulline + H2O -> [protein] + citrulline  (cytosol) Closed in the default model.

4. MAR07282
   [protein] + asparagine -> [protein]-L-asparagine + H2O  (cytosol)

5. MAR07621
   [protein] + arginine -> [protein]-L-arginine + H2O  (cytosol)

6. MAR07626, EC 3.2.2.19
   H2O + N(omega)-(ADP-D-ribosyl)-L-arginine -> ADP-ribose + arginine  (cytosol)
   Genes: ADPRH
   KEGG R01886; MetaNetX MNXR107218

7. MAR07617, EC 2.7.10.1, 2.7.10.2, 2.7.12.1, 2.7.12.2
   [protein]-L-tyrosine + ATP -> [protein]-tyrosine-phosphate + ADP + H+  (cytosol)
   Genes: (ERBB2 and EGFR) or (MAP2K2 and MAP2K1) or (PTK2B and EPHA1 and LCK) or (FLT4 and KDR) or FGR or MATK or DYRK4 or BTK or FYN or CLK1 or INSRR or MUSK or MAP2K3 or EPHA3 or ROS1 or STYK1 or TNK2 or LTK or ERBB3 or MAP2K4 or TIE1 or FGFR2 or FGFR3 or TESK2 or EPHA8 or TXK or MAP2K7 or FGFR1 or EPHA6 or TYRO3 or JAK2 or ABL1 or PTK6 or HCK or BMX or FLT1 or CSK or DYRK1B or TYK2 or JAK3 or MET or EPHB6 or TESK1 or MAP2K6 or FRK or PTK7 or TTK or CLK4 or ITK or PDGFRB or ZAP70 or EPHA4 or TEK or FLT3 or SRMS or DYRK2 or EPHB2 or PDGFRA or EPHA7 or TEC or BLK or MAP2K5 or IGF1R or NTRK3 or LMTK3 or EPHA2 or ABL2 or DYRK3 or EPHA5 or NTRK2 or FER or MERTK or EPHB1 or KIT or DYRK1A or FGFR4 or JAK1 or DDR2 or RYK or MST1R or LMTK2 or SYK or RET or AXL or SPRYD3 or PBK or ROR2 or PTK2 or ALK or INSR or PEAK1 or TNK1 or YES1 or CLK2 or ERBB4 or CLK3 or FES or CSF1R or EPHB3 or EPHA10 or ROR1 or EPHB4 or SRC or NTRK1 or DDR1 or INSL3 or LYN or PRAG1
   KEGG R02584; MetaNetX MNXR107595 Closed in the default model.

8. MAR07618, EC 3.1.3.48
   [protein]-tyrosine-phosphate + H2O -> [protein]-L-tyrosine + Pi  (cytosol)
   Genes: PTPRN or PTPRU or EYA2 or PTPN3 or PTPN21 or PTPN18 or PTPN23 or CDC14A or DUSP13B or PTPRH or PTPRC or CDC14B or DUSP12 or SSH1 or PTPN4 or MTMR3 or CDKN3 or CDC25B or EYA1 or PTPRS or PTPRZ1 or DUSP3 or PTPMT1 or PTPN5 or DUSP16 or PTPN6 or PTP4A1 or EYA4 or EPM2A or DUSP22 or DNAJC6 or DUSP1 or DUSP4 or PTPRB or PTPN12 or STYXL1 or DUSP9 or PTPRE or PTPRA or DUSP26 or PTPN22 or DUSP5 or DUSP6 or SSH2 or PTPRF or DUSP10 or ACP1 or PTPN7 or DUSP11 or PTPRG or PTPRJ or DUSP15 or PTPRO or PTPN14 or PTPRK or PTPRR or PTPRD or PTPRN2 or DUSP2 or PTPDC1 or EYA3 or CDC25C or DUSP23 or DUSP19 or PTPN13 or CDC25A or DUSP7 or DUSP18 or PTPN9 or FRMPD2 or SSH3 or PTPRM or PTPN2 or PTPN11 or PTP4A2 or PTP4A3 or DUSP8 or DUSP28 or DUSP29 or DUSP21 or PTPRT or PTPN1 or STYXL2 or CHMP4A or TPTE or DUSP14
   KEGG R02585; MetaNetX MNXR107596 Closed in the default model.